Monobactam biosynthesis - Flavobacterium sp. SLB02
KEGG pathway flz00261
Organism: Flavobacterium sp. SLB02 (Prokaryotes > Bacteria > Bacteroidota > Flavobacterium)
Derived from the reference map by orthology, which does not show that the pathway is active here.
Only part of this genome's gene assignments is listed here.
Class: Metabolism > Biosynthesis of other secondary metabolites

Reactions
  Sulfate => Adenylyl sulfate. ATP + Sulfate <=> Diphosphate + Adenylyl sulfate (R00529, EC 2.7.7.4). Catalysed by sulfate adenylyltransferase subunit 2: cysD (GIY83_17395).
